Tepidimicrobiaceae_MAG_04_testmultiplegenomes (TheMEMOLab/SalmonMicrobialGenomeAtlas_SMGA): Nitrogen metabolism
Organism: an organism or community that the file does not name
6 reactions and 4 genes.
The model file names no subsystems; reactions are grouped by the subsystem or pathway that their identifiers have in BiGG, VMH, KEGG or MetaCyc, so a group may be only a fragment of its pathway.

- H2O + CO2 -> H+ + Bicarbonate in the cytosol. carbonate hydro lyase carbon dioxide forming (EC 4.2.1.1), encoded by unknown gene.
- H2O + Ammonium + Nicotinamide adenine dinucleotide <-> 2 H+ + Nicotinamide adenine dinucleotide - reduced + hdxlamn in the cytosol. ammonia NAD plus oxidoreductase (EC 1.7.1.10, 1.7.99.1), encoded by Tepidimicrobiaceae_MAG_04__testmultiplegenomes.RAST.CDS.1901.
- 5 H+ + 3 Nicotinamide adenine dinucleotide - reduced + Nitrite -> 2 H2O + Ammonium + 3 Nicotinamide adenine dinucleotide in the cytosol. NIRBD RXNc (EC 1.6.6.-, 1.7.1.15, 1.7.1.4), encoded by Tepidimicrobiaceae_MAG_04__testmultiplegenomes.RAST.CDS.1494.
- 5 H+ + Nitrite + 3 Nicotinamide adenine dinucleotide phosphate - reduced -> 2 H2O + Ammonium + 3 Nicotinamide adenine dinucleotide phosphate in the cytosol. Nitrite reductase NADPH (EC 1.7.1.4), encoded by Tepidimicrobiaceae_MAG_04__testmultiplegenomes.RAST.CDS.1494.
- H+ + Nicotinamide adenine dinucleotide - reduced + 2 Nitric oxide -> H2O + Nicotinamide adenine dinucleotide + Nitrous oxide in the cytosol. nitrous oxide NAD plus oxidoreductase (EC 1.7.1.14), encoded by Tepidimicrobiaceae_MAG_04__testmultiplegenomes.RAST.CDS.112 or Tepidimicrobiaceae_MAG_04__testmultiplegenomes.RAST.CDS.111.
- 2 H+ + cbmt -> Ammonium + CO2 in the cytosol. carbamate hydro lyase (EC 3.5.1.110, 4.2.1.104), encoded by unknown gene.